One subsystem of eco_Lim_v1 (matthewmoore1/Limonene-Project), a genome-scale metabolic model of Escherichia coli str. K-12 substr. MG1655: 218 reactions and 178 genes.
The model file names no subsystems; reactions are grouped by the subsystem or pathway that their identifiers have in BiGG, VMH, KEGG or MetaCyc, so a group may be only a fragment of its pathway.

reaction | equation | compartment | EC | gene rule | PMID
acyl-carrier protein synthase | apoprotein + CoA -> acyl carrier protein + H+ + Adenosine 3',5'-bisphosphate | cytoplasm | 2.7.8.7 | acpT or acpS | -
4-amino-4-deoxychorismate synthase | chorismate + L-Glutamine -> 4-amino-4-deoxychorismate + L-Glutamate | cytoplasm | 2.6.1.85 | pabA and pabB | -
4-aminobenzoate synthase | 4-amino-4-deoxychorismate -> 4-Aminobenzoate + H+ + Pyruvate | cytoplasm | 4.1.3.38 | pabC | -
dihydropteroate synthase | 4-Aminobenzoate + 6-hydroxymethyl-dihydropterin pyrophosphate -> Dihydropteroate + Diphosphate | cytoplasm | 2.5.1.15 | folP | -
dihydrofolate synthase | ATP + Dihydropteroate + L-Glutamate -> ADP + 7,8-Dihydrofolate + H+ + Phosphate | cytoplasm | 6.3.2.12, 6.3.2.17 | folC | -
dihydrofolate reductase | 7,8-Dihydrofolate + H+ + NADPH <-> NADP+ + 5,6,7,8-Tetrahydrofolate | cytoplasm | 1.5.1.3 | folM or folA | -
1-deoxy-D-xylulose 5-phosphate synthase | Glyceraldehyde 3-phosphate + H+ + Pyruvate -> CO2 + 1-deoxy-D-xylulose 5-phosphate | cytoplasm | 2.2.1.7 | dxs | -
1-deoxy-D-xylulose reductoisomerase | 1-deoxy-D-xylulose 5-phosphate + H+ + NADPH -> 2-C-methyl-D-erythritol 4-phosphate + NADP+ | cytoplasm | 1.1.1.267 | dxr | -
2-C-methyl-D-erythritol 4-phosphate cytidylyltransferase | 2-C-methyl-D-erythritol 4-phosphate + CTP + H+ -> 4-(cytidine 5'-diphospho)-2-C-methyl-D-erythritol + Diphosphate | cytoplasm | 2.7.7.60 | ispD | -
4-(cytidine 5'-diphospho)-2-C-methyl-D-erythritol kinase | 4-(cytidine 5'-diphospho)-2-C-methyl-D-erythritol + ATP -> 2-phospho-4-(cytidine 5'-diphospho)-2-C-methyl-D-erythritol + ADP + H+ | cytoplasm | 2.7.1.148 | ispE | -
2-C-methyl-D-erythritol 2,4-cyclodiphosphate synthase | 2-phospho-4-(cytidine 5'-diphospho)-2-C-methyl-D-erythritol -> 2-C-methyl-D-erythritol 2,4-cyclodiphosphate + CMP | cytoplasm | 4.6.1.12 | ispF | -
2C-methyl-D-erythritol 2,4 cyclodiphosphate dehydratase | 2-C-methyl-D-erythritol 2,4-cyclodiphosphate + 2 Flavodoxin reduced + H+ -> 2 flavodoxin semi oxidized + 1-hydroxy-2-methyl-2-(E)-butenyl 4-diphosphate + H2O | cytoplasm | - | (fldB and ispG) or (fldA and ispG) | -
1-hydroxy-2-methyl-2-(E)-butenyl 4-diphosphate reductase (dmpp) | 1-hydroxy-2-methyl-2-(E)-butenyl 4-diphosphate + H+ + NADH -> Dimethylallyl diphosphate + H2O + NAD+ | cytoplasm | 1.17.1.2 | ispH | -
dimethylallyltranstransferase | Dimethylallyl diphosphate + Isopentenyl diphosphate -> Geranyl diphosphate + Diphosphate | cytoplasm | 2.5.1.1 | ispA | -
geranyltranstransferase | Geranyl diphosphate + Isopentenyl diphosphate -> Farnesyl diphosphate + Diphosphate | cytoplasm | 2.5.1.10 | ispA | -
Heme O synthase | Farnesyl diphosphate + H2O + Protoheme -> Heme O + Diphosphate | cytoplasm | 2.5.1.- | cyoE | -
Octaprenyl pyrophosphate synthase | Farnesyl diphosphate + 5 Isopentenyl diphosphate -> all-trans-Octaprenyl diphosphate + 5 Diphosphate | cytoplasm | 2.5.1.90 | ispB | -
1,4-dihydroxy-2-naphthoate octaprenyltransferase | 1,4-Dihydroxy-2-naphthoate + H+ + all-trans-Octaprenyl diphosphate -> 2-Demethylmenaquinol 8 + CO2 + Diphosphate | cytoplasm | 2.5.1.74 | menA | -
S-adenosylmethione:2-demthylmenaquinole methyltransferase (menaquinone 8) | 2-Demethylmenaquinol 8 + S-Adenosyl-L-methionine -> S-Adenosyl-L-homocysteine + H+ + Menaquinol 8 | cytoplasm | 2.1.1.163 | ubiE | -
Hydroxybenzoate octaprenyltransferase | 4-Hydroxybenzoate + all-trans-Octaprenyl diphosphate -> 3-Octaprenyl-4-hydroxybenzoate + Diphosphate | cytoplasm | 2.5.1.39 | ubiA | -
Octaprenyl-hydroxybenzoate decarboxylase | 3-Octaprenyl-4-hydroxybenzoate + H+ -> 2-Octaprenylphenol + CO2 | cytoplasm | 4.1.1.98 | ubiD and ubiX | -
2-Octaprenylphenol hydroxylase | 2-Octaprenylphenol + 0.5 O2 -> 2-Octaprenyl-6-hydroxyphenol | cytoplasm | - | ubiB | -
2-octaprenyl-6-hydroxyphenol methylase | 2-Octaprenyl-6-hydroxyphenol + S-Adenosyl-L-methionine -> 2-Octaprenyl-6-methoxyphenol + S-Adenosyl-L-homocysteine + H+ | cytoplasm | 2.1.1.222 | ubiG | -
2-octaprenyl-6-methoxyphenol hydroxylase | 2-Octaprenyl-6-methoxyphenol + 0.5 O2 -> 2-Octaprenyl-6-methoxy-1,4-benzoquinol | cytoplasm | - | ubiH | -
2-Octaprenyl-6-methoxy-benzoquinol methylase | 2-Octaprenyl-6-methoxy-1,4-benzoquinol + S-Adenosyl-L-methionine -> 2-Octaprenyl-3-methyl-6-methoxy- 1,4-benzoquinol + S-Adenosyl-L-homocysteine + H+ | cytoplasm | 2.1.1.201 | ubiE | -
2-Octaprenyl-3-methyl-6-methoxy-1,4-benzoquinol hydroxylase | 2-Octaprenyl-3-methyl-6-methoxy- 1,4-benzoquinol + 0.5 O2 -> 2-Octaprenyl-3-methyl-5-hydroxy-6-methoxy-1,4-benzoquinol | cytoplasm | - | ubiF | -
3-Dimethylubiquinonol 3-methyltransferase | 2-Octaprenyl-3-methyl-5-hydroxy-6-methoxy-1,4-benzoquinol + S-Adenosyl-L-methionine -> S-Adenosyl-L-homocysteine + H+ + Ubiquinol-8 | cytoplasm | 2.1.1.64 | ubiG | -
2-Octaprenyl-3-methyl-6-methoxy-1,4-benzoquinol hydroxylase (anaerobic) | 2-Octaprenyl-3-methyl-6-methoxy- 1,4-benzoquinol + 2 ATP + 3 H2O + NAD+ -> 2-Octaprenyl-3-methyl-5-hydroxy-6-methoxy-1,4-benzoquinol + 2 ADP + 3 H+ + NADH + 2 Phosphate | cytoplasm | - | - | -
2-octaprenyl-6-methoxyphenol hydroxylase (anaerobic) | 2-Octaprenyl-6-methoxyphenol + 2 ATP + 3 H2O + NAD+ -> 2-Octaprenyl-6-methoxy-1,4-benzoquinol + 2 ADP + 3 H+ + NADH + 2 Phosphate | cytoplasm | - | - | -
2-Octaprenylphenol hydroxylase (anaerobic) | 2-Octaprenylphenol + 2 ATP + 3 H2O + NAD+ -> 2-Octaprenyl-6-hydroxyphenol + 2 ADP + 3 H+ + NADH + 2 Phosphate | cytoplasm | - | - | -
Undecaprenyl diphosphate synthase | Farnesyl diphosphate + 8 Isopentenyl diphosphate -> 8 Diphosphate + Undecaprenyl diphosphate | cytoplasm | 2.5.1, 2.5.1.31, 2.5.1. | ispU | -
isopentenyl-diphosphate D-isomerase | Isopentenyl diphosphate <-> Dimethylallyl diphosphate | cytoplasm | 5.3.3.2 | idi | -
1-hydroxy-2-methyl-2-(E)-butenyl 4-diphosphate reductase (ipdp) | 1-hydroxy-2-methyl-2-(E)-butenyl 4-diphosphate + H+ + NADH -> H2O + Isopentenyl diphosphate + NAD+ | cytoplasm | 1.17.1.2 | ispH | -
Pyridoxine 5'-phosphate synthase | 1-deoxy-D-xylulose 5-phosphate + NAD+ + O-Phospho-4-hydroxy-L-threonine -> CO2 + 2 H2O + H+ + NADH + Pyridoxine 5'-phosphate + Phosphate | cytoplasm | - | pdxA and pdxJ | -
pyridoxine 5'-phosphate oxidase (anaerboic | NAD+ + Pyridoxine 5'-phosphate -> H+ + NADH + Pyridoxal 5'-phosphate | cytoplasm | - | - | -
D-alanine transaminase | D-Alanine + Pyridoxal 5'-phosphate -> Pyridoxamine 5'-phosphate + Pyruvate | cytoplasm | - | glyA or ltaE | -
hypothetical enyme | H2O + Pyridoxamine 5'-phosphate -> Phosphate + Pyridoxamine | cytoplasm | 3.1.3.74 | - | -
pyridoxamine kinase | ATP + Pyridoxamine -> ADP + H+ + Pyridoxamine 5'-phosphate | cytoplasm | 2.7.1.35 | pdxK | -
pyridoxamine 5'-phosphate oxidase | H2O + O2 + Pyridoxamine 5'-phosphate -> Hydrogen peroxide + Ammonium + Pyridoxal 5'-phosphate | cytoplasm | 1.4.3.5 | pdxH | -
alanine transaminase | L-Alanine + Pyridoxal 5'-phosphate -> Pyridoxamine 5'-phosphate + Pyruvate | cytoplasm | - | ltaE or glyA | -
Pyridoxal 5-phosphate phosphatase | H2O + Pyridoxal 5'-phosphate -> Phosphate + Pyridoxal | cytoplasm | 3.1.3.74 | cof or yigL or ybhA | -
pyridoxal kinase | ATP + Pyridoxal -> ADP + H+ + Pyridoxal 5'-phosphate | cytoplasm | 2.7.1.35 | pdxY or pdxK | -
pyridoxine 5'-phosphate oxidase | O2 + Pyridoxine 5'-phosphate -> Hydrogen peroxide + Pyridoxal 5'-phosphate | cytoplasm | 1.4.3.5 | pdxH | -
Pyridoxine 5-phosphate phosphatase | H2O + Pyridoxine 5'-phosphate -> Phosphate + Pyridoxine | cytoplasm | 3.1.3.74 | ybhA | -
pyridoxine kinase | ATP + Pyridoxine -> ADP + H+ + Pyridoxine 5'-phosphate | cytoplasm | 2.7.1.35 | pdxK | -
thiazole phosphate synthesis | ATP + dehydroglycine + 1-deoxy-D-xylulose 5-phosphate + H+ + IscS with bound sulfur + NADPH -> 4-Methyl-5-(2-phosphoethyl)-thiazole + AMP + CO2 + 2 H2O + IscS sulfur acceptor protein + NADP+ + Diphosphate | cytoplasm | - | iscS and thiF and thiH and thiI and thiS | -
thiamine-phosphate diphosphorylase | 2-Methyl-4-amino-5-hydroxymethylpyrimidine diphosphate + 4-Methyl-5-(2-phosphoethyl)-thiazole + H+ -> Diphosphate + Thiamin monophosphate | cytoplasm | 2.5.1.3 | thiE | -
thiamine-phosphate kinase | ATP + Thiamin monophosphate -> ADP + Thiamine diphosphate | cytoplasm | 2.7.4.16 | thiL | -
thiamin pyrophosphatase | H2O + Thiamine diphosphate -> H+ + Phosphate + Thiamin monophosphate | cytoplasm | 3.6.1, 3.6.1.-, 3.6.1.15 | nudJ | -
ThDP adenylyl transferase | ADP + H+ + Thiamine diphosphate -> adenosine thiamine triphosphate + Phosphate | cytoplasm | 2.7.7 | - | -
ISC Cysteine desulfuration | L-Cysteine + IscS sulfur acceptor protein -> L-Alanine + IscS with bound sulfur | cytoplasm | - | iscS | -
8-amino-7-oxononanoate synthase | L-Alanine + Pimeloyl-[acyl-carrier protein] -> 8-Amino-7-oxononanoate + acyl carrier protein + CO2 | cytoplasm | 2.3.1.47 | bioF | -
adenosylmethionine-8-amino-7-oxononanoate transaminase | 8-Amino-7-oxononanoate + S-Adenosyl-L-methionine <-> S-Adenosyl-4-methylthio-2-oxobutanoate + 7,8-Diaminononanoate | cytoplasm | 2.6.1.62 | bioA | -
dethiobiotin synthase | ATP + CO2 + 7,8-Diaminononanoate -> ADP + Dethiobiotin + 3 H+ + Phosphate | cytoplasm | 6.3.3.3 | bioD | -
Biotin synthase | [2Fe-2S] iron-sulfur cluster + S-Adenosyl-L-methionine + Dethiobiotin -> [2Fe-1S] desulfurated iron-sulfur cluster + Biotin + 5'-Deoxyadenosine + H+ + L-Methionine | cytoplasm | - | bioB | -
ISC [2Fe-2S] regeneration | [2Fe-1S] desulfurated iron-sulfur cluster + IscS with bound sulfur + IscU scaffold protein -> 4 H+ + IscS sulfur acceptor protein + IscU with bound [2Fe-2S] cluster | cytoplasm | - | iscS and iscU | -
ISC [2Fe-2S] Synthesis II | FADH2 + 2 Fe2+ + 2 IscS with bound sulfur + IscU with bound [2Fe-2S] cluster -> FAD + 6 H+ + 2 IscS sulfur acceptor protein + IscU with two bound [2Fe-2S] clusters | cytoplasm | - | cyaY and iscS and iscU | -
ISC [4Fe-4S] Reduction | FADH2 + 2 H+ + IscU with two bound [2Fe-2S] clusters -> FAD + IscU with bound [4Fe-4S] cluster | cytoplasm | - | iscU | -
ISC [4Fe-4S] Transfer | 4 H+ + IscU with bound [4Fe-4S] cluster -> [4Fe-4S] iron-sulfur cluster + IscU scaffold protein | cytoplasm | - | iscA and iscU | -
iron-sulfur cluster damage (peroxide, spontaneous) | 2 [4Fe-4S] iron-sulfur cluster + Hydrogen peroxide + 2 H+ -> 2 [3Fe-4S] damaged iron-sulfur cluster + 2 Fe3+ + 2 H2O | cytoplasm | - | none (spontaneous) | -
iron-sulfur cluster repair | [3Fe-4S] damaged iron-sulfur cluster + Fe2+ -> [4Fe-4S] iron-sulfur cluster | cytoplasm | - | ytfE | -
iron-sulfur cluster damage (nitrous oxide, spontaneous) | 2 [4Fe-4S] iron-sulfur cluster + 2 H+ + 2 Nitric oxide -> 2 [3Fe-4S] damaged iron-sulfur cluster + 2 Fe3+ + H2O + Nitrous oxide | cytoplasm | - | none (spontaneous) | -
Fe(III) reduction | FADH2 + 2 Fe3+ -> FAD + 2 Fe2+ + 2 H+ | cytoplasm | - | fre | -
Ferrochelatase | Fe2+ + Protoporphyrin -> 2 H+ + Protoheme | cytoplasm | 4.99.1.1 | hemH | -
ISC [2Fe-2S] Synthesis | FADH2 + 2 Fe2+ + 2 IscS with bound sulfur + IscU scaffold protein -> FAD + 6 H+ + 2 IscS sulfur acceptor protein + IscU with bound [2Fe-2S] cluster | cytoplasm | - | cyaY and iscS and iscU | -
ISC [2Fe-2S] Transfer | 4 H+ + IscU with bound [2Fe-2S] cluster -> [2Fe-2S] iron-sulfur cluster + IscU scaffold protein | cytoplasm | - | iscA and iscU | -
SUF [2Fe-2S] Synthesis | ATP + FADH2 + 2 Fe2+ + H2O + SufBCD scaffold complex + 2 SufSE with bound sulfur -> ADP + FAD + 7 H+ + Phosphate + SufBCD with bound [2Fe-2S] cluster + 2 SufSE sulfur acceptor complex | cytoplasm | - | cyaY and sufB and sufC and sufD and sufE and sufS | -
SUF [2Fe-2S] Synthesis II | ATP + FADH2 + 2 Fe2+ + H2O + SufBCD with bound [2Fe-2S] cluster + 2 SufSE with bound sulfur -> ADP + FAD + 7 H+ + Phosphate + SufBCD with two bound [2Fe-2S] clusters + 2 SufSE sulfur acceptor complex | cytoplasm | - | cyaY and sufB and sufC and sufD and sufE and sufS | -
SUF [4Fe-4S] Reduction | FADH2 + 2 H+ + SufBCD with two bound [2Fe-2S] clusters -> FAD + SufBCD with bound [4Fe-4S] cluster | cytoplasm | - | sufB and sufC and sufD | -
SUF [4Fe-4S] Transfer | 4 H+ + SufBCD with bound [4Fe-4S] cluster -> [4Fe-4S] iron-sulfur cluster + SufBCD scaffold complex | cytoplasm | - | sufA and sufB and sufC and sufD | -
Lipoate synthase | [4Fe-4S] iron-sulfur cluster + 2 S-Adenosyl-L-methionine + H+ + NAD+ + octanoate (protein bound) -> [2Fe-2S] iron-sulfur cluster + 2 5'-Deoxyadenosine + 2 Fe2+ + lipoate (protein bound) + 2 L-Methionine + NADH | cytoplasm | - | lipA | -
5'-deoxyadenosine nuclosidase | 5'-Deoxyadenosine + H2O -> 5'-deoxyribose + Adenine | cytoplasm | - | mtn | -
sirohydrochlorin ferrochelatase | Fe2+ + sirohydrochlorin -> 3 H+ + Siroheme | cytoplasm | 4.99.1.4 | cysG | -
SUF [2Fe-2S] regeneration | [2Fe-1S] desulfurated iron-sulfur cluster + ATP + H2O + SufBCD scaffold complex + SufSE with bound sulfur -> ADP + 5 H+ + Phosphate + SufBCD with bound [2Fe-2S] cluster + SufSE sulfur acceptor complex | cytoplasm | - | sufB and sufC and sufD and sufE and sufS | -
SUF [2Fe-2S] Transfer | 4 H+ + SufBCD with bound [2Fe-2S] cluster -> [2Fe-2S] iron-sulfur cluster + SufBCD scaffold complex | cytoplasm | - | sufA and sufB and sufC and sufD | -
SUF Cysteine desulfuration | L-Cysteine + SufSE sulfur acceptor complex -> L-Alanine + SufSE with bound sulfur | cytoplasm | - | sufE and sufS | -
MoaD sulfuration (nadh, assumed) | IscS with bound sulfur + MoaD Protein with bound AMP + NADH -> AMP + IscS sulfur acceptor protein + MoaD Protein with thiocarboxylate + NAD+ | cytoplasm | - | iscS and moaD | -
molybdopterin synthase | cyclic pyranopterin monophosphate + Cu2+ + 2 MoaD Protein with thiocarboxylate -> 5 H+ + 2 MoaD Protein with carboxylate + molybdopterin | cytoplasm | - | moaD and moaE | -
molybdopterin synthase sulfurylase | ATP + H+ + MoaD Protein with carboxylate -> MoaD Protein with bound AMP + Diphosphate | cytoplasm | - | moeB | -
molybdopterin adenylyltransferase | ATP + H+ + molybdopterin -> adenylated molybdopterin + Diphosphate | cytoplasm | 2.7.7.75 | mog | -
bis-molybdenum cofactor synthase | molybdenum cofactor + adenylated molybdopterin -> AMP + bis-molybdenum cofactor + Cu2+ | cytoplasm | - | moeA | -
bis-molybdopterin guanine dinucleotide synthase (single GDP) | bis-molybdenum cofactor + GTP + H+ -> bis-molybdopterin mono-guanine dinucleotide + Diphosphate | cytoplasm | - | mobA or (mobA and mobB) | -
bis-molybdopterin guanine dinucleotide synthase | bis-molybdopterin mono-guanine dinucleotide + GTP + H+ -> bis-molybdopterin guanine dinucleotide + Diphosphate | cytoplasm | - | mobA or (mobA and mobB) | -
tungsten bispterin cofactor synthase | adenylated molybdopterin + tungsten binding cofactor -> AMP + tungsten bispterin cofactor + Cu2+ | cytoplasm | - | moeA | -
tungsten bispterin guanine dinucleotide synthase (single GDP) | tungsten bispterin cofactor + GTP + H+ -> tungsten bispterin cofactor mono-guanine dinucleotide + Diphosphate | cytoplasm | - | mobA or (mobA and mobB) | -
tungsten bispterin guanine dinucleotide synthase | tungsten bispterin cofactor mono-guanine dinucleotide + GTP + H+ -> tungsten bispterin cofactor guanine dinucleotide + Diphosphate | cytoplasm | - | mobA or (mobA and mobB) | -
molybdenum cofactor synthase | 2 H+ + Molybdate + adenylated molybdopterin -> AMP + Cu2+ + H2O + molybdenum cofactor | cytoplasm | - | moeA | -
molybdopterin cytidine dinucleotide synthase | CTP + H+ + molybdenum cofactor -> molybdopterin cytosine dinucleotide + Diphosphate | cytoplasm | - | mocA | -
molybdopterin guanine dinucleotide synthase | GTP + H+ + molybdenum cofactor -> molybdopterin guanine dinucleotide + Diphosphate | cytoplasm | - | mobA or (mobA and mobB) | -
tungsten pterin cofactor synthase | 2 H+ + adenylated molybdopterin + tungstate -> AMP + Cu2+ + H2O + tungsten binding cofactor | cytoplasm | - | moeA | -
gamma-glutamylcysteine synthetase | ATP + L-Cysteine + L-Glutamate -> ADP + gamma-L-Glutamyl-L-cysteine + H+ + Phosphate | cytoplasm | 6.3.2.2 | gshA | -
glutathione synthetase | ATP + gamma-L-Glutamyl-L-cysteine + Glycine -> ADP + Reduced glutathione + H+ + Phosphate | cytoplasm | 6.3.2.3 | gshB | -
formaldehyde glutathione ligase (spontaneous) | Formaldehyde + Reduced glutathione <-> hydroxymethylglutathione | cytoplasm | 4.4.1.22 | none (spontaneous) | -
formaldehyde dehydrogenase | hydroxymethylglutathione + NAD+ <-> S-Formylglutathione + H+ + NADH | cytoplasm | 1.1.1, 1.1.1.284 | frmA | -
S-Formylglutathione hydralase | S-Formylglutathione + H2O -> Formate + Reduced glutathione + H+ | cytoplasm | 3.1.2.12 | yeiG or frmB | -
glutathione oxidoreductase | Oxidized glutathione + H+ + NADPH <-> 2 Reduced glutathione + NADP+ | cytoplasm | 1.8.1.7 | gor | -
Glutamyl-tRNA synthetase | ATP + L-Glutamate + tRNA (Glu) -> AMP + L-Glutamyl-tRNA(Glu) + Diphosphate | cytoplasm | 6.1.1, 6.1.1.17, 6.1.1.24 | gltX | -
glutamyl-tRNA reductase | L-Glutamyl-tRNA(Glu) + H+ + NADPH -> L-Glutamate 1-semialdehyde + NADP+ + tRNA (Glu) | cytoplasm | 1.2.1.70 | hemA | -
glutamate-1-semialdehyde aminotransferase | L-Glutamate 1-semialdehyde <-> 5-Amino-4-oxopentanoate | cytoplasm | 5.4.3.8 | hemL | -
porphobilinogen synthase | 2 5-Amino-4-oxopentanoate -> 2 H2O + H+ + Porphobilinogen | cytoplasm | 4.2.1.24 | hemB | -
hydroxymethylbilane synthase | H2O + 4 Porphobilinogen -> Hydroxymethylbilane + 4 Ammonium | cytoplasm | 2.5.1.61, 4.3.1.8 | hemC | -
uroporphyrinogen-III synthase | Hydroxymethylbilane -> H2O + Uroporphyrinogen III | cytoplasm | 4.2.1.75 | hemD | -
uroporphyrinogen methyltransferase | 2 S-Adenosyl-L-methionine + Uroporphyrinogen III -> 2 S-Adenosyl-L-homocysteine + dihydrosirohydrochlorin + H+ | cytoplasm | 2.1.1.107 | hemX or cysG | -
sirohydrochlorin dehydrogenase (NAD) | dihydrosirohydrochlorin + NAD+ -> H+ + NADH + sirohydrochlorin | cytoplasm | 1.3.1.76 | cysG | -
uroporphyrinogen decarboxylase (uroporphyrinogen III) | 4 H+ + Uroporphyrinogen III -> 4 CO2 + Coproporphyrinogen III | cytoplasm | 4.1.1.37 | hemE | -
coproporphyrinogen oxidase (O2 required) | Coproporphyrinogen III + 2 H+ + O2 -> 2 CO2 + 2 H2O + Protoporphyrinogen IX | cytoplasm | 1.3.3.3 | hemF | -
protoporphyrinogen oxidase (aerobic) | 1.5 O2 + Protoporphyrinogen IX -> 3 H2O + Protoporphyrin | cytoplasm | 1.3.3.4 | hemG | -
protoporphyrinogen oxidase (anaerobic) | 3 Fumarate + Protoporphyrinogen IX -> Protoporphyrin + 3 Succinate | cytoplasm | 1.3.3.4 | hemG | -
Oxygen Independent coproporphyrinogen-III oxidase | 2 S-Adenosyl-L-methionine + Coproporphyrinogen III -> 2 CO2 + 2 5'-Deoxyadenosine + 2 L-Methionine + Protoporphyrinogen IX | cytoplasm | 1.3.98.3, 1.3.99.22 | hemN | -
O-Phospho-4-hydroxy-L-threonine:2-oxoglutarate aminotransferase | L-Glutamate + 2-Oxo-3-hydroxy-4-phosphobutanoate <-> 2-Oxoglutarate + O-Phospho-4-hydroxy-L-threonine | cytoplasm | 2.6.1.52 | serC | -
2-succinyl-5-enolpyruvyl-6-hydroxy-3-cyclohexene-1-carboxylate synthase | 2-Oxoglutarate + H+ + Isochorismate -> 2-succinyl-5-enolpyruvyl-6-hydroxy-3-cyclohexene-1-carboxylate + CO2 | cytoplasm | 2.2.1.9 | menD | -
2-succinyl-6-hydroxy-2,4-cyclohexadiene 1-carboxylate synthase | 2-succinyl-5-enolpyruvyl-6-hydroxy-3-cyclohexene-1-carboxylate -> 2-Succinyl-6-hydroxy-2,4-cyclohexadiene-1-carboxylate + Pyruvate | cytoplasm | 4.2.99.20 | menH | -
O-succinylbenzoate-CoA synthase | 2-Succinyl-6-hydroxy-2,4-cyclohexadiene-1-carboxylate -> H2O + o-Succinylbenzoate | cytoplasm | 4.2.1.113 | menC | -
o-succinylbenzoate-CoA ligase | ATP + CoA + o-Succinylbenzoate -> AMP + Diphosphate + O-Succinylbenzoyl-CoA | cytoplasm | 6.2.1.26 | menE | -
1,4-dihydroxy-2-napthoyl-CoA synthase | H+ + O-Succinylbenzoyl-CoA -> 1,4-dihydroxy-2-napthoyl-CoA + H2O | cytoplasm | - | menB | -
1,4-dihydroxy-2-napthoyl-CoA thioesterase | 1,4-dihydroxy-2-napthoyl-CoA + H2O -> CoA + 1,4-Dihydroxy-2-naphthoate + H+ | cytoplasm | - | ybgC | -
4-Hydroxy-L-threonine synthase | H2O + O-Phospho-4-hydroxy-L-threonine -> 4-Hydroxy-L-threonine + Phosphate | cytoplasm | 4.2.3, 4.2.3.1 | thrC | -
4-amino-2-methyl-5-phosphomethylpyrimidine synthetase | 5-amino-1-(5-phospho-D-ribosyl)imidazole + H2O + NAD+ -> 4-Amino-2-methyl-5-phosphomethylpyrimidine + 2 Formate + 3 H+ + NADH | cytoplasm | - | thiC | -
phosphomethylpyrimidine kinase | 4-Amino-2-methyl-5-phosphomethylpyrimidine + ATP -> 2-Methyl-4-amino-5-hydroxymethylpyrimidine diphosphate + ADP | cytoplasm | 2.7.4.7 | thiD | -
2-Methyl-4-amino-5-hydroxymethylpyrimidine diphosphatase | 2-Methyl-4-amino-5-hydroxymethylpyrimidine diphosphate + H2O -> 4-Amino-2-methyl-5-phosphomethylpyrimidine + H+ + Phosphate | cytoplasm | - | cof or nudJ | -
aspartate 1-decarboxylase | L-Aspartate + H+ -> beta-Alanine + CO2 | cytoplasm | 4.1.1.11, 4.1.1.15 | panD | -
pantothenate synthase | beta-Alanine + ATP + (R)-Pantoate -> AMP + H+ + (R)-Pantothenate + Diphosphate | cytoplasm | 6.3.2.1 | panC | -
pantothenate kinase | ATP + (R)-Pantothenate -> D-4'-Phosphopantothenate + ADP + H+ | cytoplasm | 2.7.1.33 | coaA | -
phosphopantothenate-cysteine ligase | D-4'-Phosphopantothenate + CTP + L-Cysteine -> N-((R)-4-Phosphopantothenoyl)-L-cysteine + CMP + H+ + Diphosphate | cytoplasm | 6.3.2.5 | dfp | -
phosphopantothenoylcysteine decarboxylase | N-((R)-4-Phosphopantothenoyl)-L-cysteine + H+ -> CO2 + Pantetheine 4'-phosphate | cytoplasm | 4.1.1.36 | dfp | -
pantetheine-phosphate adenylyltransferase | ATP + H+ + Pantetheine 4'-phosphate -> Dephospho-CoA + Diphosphate | cytoplasm | 2.7.7.3 | coaD | -
dephospho-CoA kinase | ATP + Dephospho-CoA -> ADP + CoA + H+ | cytoplasm | 2.7.1.24 | coaE | -
triphosphoribosyl-dephospho-CoA synthase | ATP + Dephospho-CoA -> 2'-(5''-triphosphoribosyl)-3'-dephospho-CoA + Adenine | cytoplasm | 2.4.2.52 | citG | -
L-aspartate oxidase | L-Aspartate + Ubiquinone-8 -> H+ + Iminoaspartate + Ubiquinol-8 | cytoplasm | - | nadB | -
quinolinate synthase | Dihydroxyacetone phosphate + Iminoaspartate -> 2 H2O + Phosphate + Quinolinate | cytoplasm | 2.5.1.72 | nadA | -
nicotinate-nucleotide diphosphorylase (carboxylating) | 2 H+ + 5-Phospho-alpha-D-ribose 1-diphosphate + Quinolinate -> CO2 + Nicotinate D-ribonucleotide + Diphosphate | cytoplasm | 2.4.2.19 | nadC | -
Nicotinate-nucleotide dimethylbenzimidazole phosphoribosyltransferase | 5,6-Dimethylbenzimidazole + Nicotinate D-ribonucleotide -> N1-(5-Phospho-alpha-D-ribosyl)-5,6-dimethylbenzimidazole + H+ + Nicotinate | cytoplasm | 2.4.2.21 | cobT | -
alpha-ribazole 5-phosphate phosphatase | N1-(5-Phospho-alpha-D-ribosyl)-5,6-dimethylbenzimidazole + H2O -> Phosphate + N1-(alpha-D-ribosyl)-5,6-dimethylbenzimidazole | cytoplasm | 3.1.3.73 | cobC | -
Adenosylcobalamin 5'-phosphate synthase | Adenosine-GDP-cobinamide + N1-(alpha-D-ribosyl)-5,6-dimethylbenzimidazole -> Adenosylcobalamin + GMP + H+ | cytoplasm | 2.7.8.26 | cobS | -
cob(I)alamin adenosyltransferase | ATP + Cob(I)alamin + H+ <-> Adenosylcobalamin + Inorganic triphosphate | cytoplasm | 2.5.1.17 | btuR | -
Cobinamide adenyltransferase | ATP + Cobinamide + H+ <-> Adenosyl cobinamide + Inorganic triphosphate | cytoplasm | 2.5.1.17 | btuR | -
Adenosyl cobinamide kinase | Adenosyl cobinamide + ATP -> Adenosyl cobinamide phosphate + ADP + H+ | cytoplasm | 2.7.1.156 | cobU | -
Adenosyl cobinamide phosphate guanyltransferase | Adenosyl cobinamide phosphate + GTP + H+ -> Adenosine-GDP-cobinamide + Diphosphate | cytoplasm | 2.7.7.62 | cobU | -
nicotinic acid mononucleotide pyrophosphorylase | ATP + H2O + Nicotinate + 5-Phospho-alpha-D-ribose 1-diphosphate -> ADP + Nicotinate D-ribonucleotide + Phosphate + Diphosphate | cytoplasm | 6.3.4.21 | pncB | -
L-aspartate oxidase | L-Aspartate + Menaquinone 8 -> H+ + Iminoaspartate + Menaquinol 8 | cytoplasm | - | nadB | -
L-aspartate oxidase | L-Aspartate + Fumarate -> H+ + Iminoaspartate + Succinate | cytoplasm | 1.5.99 | nadB | -
L-aspartate oxidase | L-Aspartate + O2 -> Hydrogen peroxide + H+ + Iminoaspartate | cytoplasm | 1.4.3.16 | nadB | -
Biotin sulfoxide reductase | d-biotin d-sulfoxide + H+ + NADH -> Biotin + H2O + NAD+ | cytoplasm | - | bisC | -
Biotin sulfoxide reductase | d-biotin d-sulfoxide + H+ + NADPH -> Biotin + H2O + NADP+ | cytoplasm | 1.-.-.- | bisC | -
Chorismate pyruvate lyase | chorismate -> 4-Hydroxybenzoate + Pyruvate | cytoplasm | 4.1.3.40 | ubiC | -
cyclic pyranopterin monophosphate synthase | GTP + H2O -> cyclic pyranopterin monophosphate + Diphosphate | cytoplasm | 4.1.99.18 | moaA and moaC | -
3,4-Dihydroxy-2-butanone-4-phosphate synthase | D-Ribulose 5-phosphate -> 3,4-dihydroxy-2-butanone 4-phosphate + Formate + H+ | cytoplasm | 4.1.99.12 | ribB | -
riboflavin synthase | 4-(1-D-Ribitylamino)-5-aminouracil + 3,4-dihydroxy-2-butanone 4-phosphate -> 6,7-Dimethyl-8-(1-D-ribityl)lumazine + 2 H2O + Phosphate | cytoplasm | 2.5.1.78, 2.5.1.9 | ribC | -
riboflavin synthase | 2 6,7-Dimethyl-8-(1-D-ribityl)lumazine -> 4-(1-D-Ribitylamino)-5-aminouracil + Riboflavin | cytoplasm | 2.5.1.9 | ribE | -
flavin reductase | H+ + NADPH + Riboflavin -> NADP+ + Reduced riboflavin | cytoplasm | 1.5.1.30, 1.5.1.41 | fre or (cysI and cysJ) | -
flavin reductase (NAD) | H+ + NADH + Riboflavin -> NAD+ + Reduced riboflavin | cytoplasm | 1.5.1.36, 1.5.1.41 | fre | -
riboflavin kinase | ATP + Riboflavin -> ADP + FMN + H+ | cytoplasm | 2.7.1.26 | ribF | -
FMN adenylyltransferase | ATP + FMN + H+ -> FAD + Diphosphate | cytoplasm | 2.7.7.2 | ribF | -
FMN reductase | FMN + H+ + NADH -> Reduced FMN + NAD+ | cytoplasm | 1.5.1.-, 1.5.1.36, 1.5.1.39 | ssuE or fre | -
FMN reductase | FMN + H+ + NADPH -> Reduced FMN + NADP+ | cytoplasm | 1.5.1.-, 1.5.1.38, 1.5.1.39 | fre or ssuE or (cysI and cysJ) | -
2,3-dihydroxybenzoylserine hydrolase | 2,3-dihydroxybenzoylserine + H2O -> 2,3-Dihydroxybenzoate + L-Serine | cytoplasm | - | - | -
2,3-dihydro-2,3-dihydroxybenzoate dehydrogenase | 2,3-Dihydro-2,3-dihydroxybenzoate + NAD+ <-> 2,3-Dihydroxybenzoate + H+ + NADH | cytoplasm | 1.3.1.28 | entA | -
2,3-dihydroxybenzoate adenylate synthase | 2,3-Dihydroxybenzoate + ATP + H+ -> (2,3-Dihydroxybenzoyl)adenylate + Diphosphate | cytoplasm | 2.7.7.58 | entE | -
enterochelin synthase | 3 (2,3-Dihydroxybenzoyl)adenylate + 3 L-seryl-AMP -> 6 AMP + Enterochelin + 9 H+ | cytoplasm | - | entD | -
(L-seryl)adenylate synthase | ATP + H+ + L-Serine <-> Diphosphate + L-seryl-AMP | cytoplasm | - | entF | -
1-Deoxy-D-xylulose kinase | ATP + 1-deoxy-D-xylulose -> ADP + 1-deoxy-D-xylulose 5-phosphate + H+ | cytoplasm | 2.7.1 | xylB | -
Erythrose 4-phosphate dehydrogenase | D-Erythrose 4-phosphate + H2O + NAD+ <-> 4-Phospho-D-erythronate + 2 H+ + NADH | cytoplasm | 1.2.1.72 | epd or gapA | -
Erythronate 4-phosphate (4per) dehydrogenase | 4-Phospho-D-erythronate + NAD+ <-> H+ + NADH + 2-Oxo-3-hydroxy-4-phosphobutanoate | cytoplasm | 1.1.1.290 | pdxB | -
FAD reductase | FAD + H+ + NADH -> FADH2 + NAD+ | cytoplasm | 1.5.1.36, 1.5.1.37, 1.5.1.45 | fre | -
FAD reductase | FAD + H+ + NADPH -> FADH2 + NADP+ | cytoplasm | 1.5.1.30, 1.5.1.45 | cysI and cysJ | -
GDP diphosphokinase | ATP + GDP -> AMP + H+ + Guanosine 3',5'-bis(diphosphate) | cytoplasm | 2.7.6.5 | relA or spoT | -
guanosine-3',5'-bis(diphosphate) 3'-diphosphatase | H2O + Guanosine 3',5'-bis(diphosphate) -> GDP + Diphosphate | cytoplasm | 3.1.7.2 | spoT | -
glutathione hydralase (periplasmic) | Reduced glutathione + H2O -> Cys-Gly + L-Glutamate | periplasm | 3.4.19, 3.4.19.13 | ggt | -
GTP cyclohydrolase I | GTP + H2O -> 2-Amino-4-hydroxy-6-(erythro-1,2,3-trihydroxypropyl)dihydropteridine triphosphate + Formate + H+ | cytoplasm | 3.5.4.16 | folE | -
6-carboxy-5,6,7,8-tetrahydropterin synthase | 2-Amino-4-hydroxy-6-(erythro-1,2,3-trihydroxypropyl)dihydropteridine triphosphate + H2O -> Acetaldehyde + 6-carboxy-5,6,7,8-tetrahydropterin + H+ + Inorganic triphosphate | cytoplasm | 4.1.2.50 | queD | -
7-deaza-7-carboxyguanine synthase | 6-carboxy-5,6,7,8-tetrahydropterin + H+ -> 7-deaza-7-carboxyguanine + Ammonium | cytoplasm | 4.3.99.3 | - | -
7-cyano-7-carbaguanine synthase | ATP + 7-deaza-7-carboxyguanine + Ammonium -> ADP + H2O + H+ + Phosphate + 7-cyano-7-carbaguanine | cytoplasm | 6.3.4.20 | queC | -
7-cyano-7-deazaguanine reductase | 3 H+ + 2 NADPH + 7-cyano-7-carbaguanine -> 2 NADP+ + 7-aminomethyl-7-deazaguanine | cytoplasm | 1.7.1.13 | queF | -
dihydroneopterin triphosphate 2'-epimerase | 2-Amino-4-hydroxy-6-(erythro-1,2,3-trihydroxypropyl)dihydropteridine triphosphate <-> dihydromonapterin-triphosphate | cytoplasm | 5.1.99. | folX | -
Dihydroneopterin triphosphate pyrophosphatase | 2-Amino-4-hydroxy-6-(erythro-1,2,3-trihydroxypropyl)dihydropteridine triphosphate + H2O -> Dihydroneopterin monophosphate + H+ + Diphosphate | cytoplasm | 3.6.1.67 | mutT or nudB | -
Dihydroneopterin monophosphate dephosphorylase | Dihydroneopterin monophosphate + H2O -> Dihydroneopterin + Phosphate | cytoplasm | 3.6.1, 3.6.1.- | - | -
dihydroneopterin aldolase reversible | Dihydroneopterin <-> 6-hydroxymethyl dihydropterin + Glycolaldehyde | cytoplasm | 4.1.2.25 | folB | -
6-hydroxymethyl-dihydropterin pyrophosphokinase | 6-hydroxymethyl dihydropterin + ATP -> 6-hydroxymethyl-dihydropterin pyrophosphate + AMP + H+ | cytoplasm | 2.7.6.3 | folK | -
Dihydroneopterin epimerase | Dihydroneopterin <-> Dihydromonapterin | cytoplasm | - | folB | -
Dihydromonapterin reductase | Dihydromonapterin + H+ + NADPH -> NADP+ + Tetrahydromonapterin | cytoplasm | - | folM | -
GTP cyclohydrolase II (25drapp) | GTP + 3 H2O -> 2,5-Diamino-6-(ribosylamino)-4-(3H)-pyrimidinone 5'-phosphate + Formate + 2 H+ + Diphosphate | cytoplasm | 3.5.4.25 | ribA | -
diaminohydroxyphosphoribosylaminopryrimidine deaminase (25drapp) | 2,5-Diamino-6-(ribosylamino)-4-(3H)-pyrimidinone 5'-phosphate + H2O + H+ -> 5-Amino-6-(5'-phosphoribosylamino)uracil + Ammonium | cytoplasm | 3.5.4.26 | ribD | -
5-amino-6-(5-phosphoribosylamino)uracil reductase | 5-Amino-6-(5'-phosphoribosylamino)uracil + H+ + NADPH -> 5-Amino-6-(5'-phosphoribitylamino)uracil + NADP+ | cytoplasm | 1.1.1.193 | ribD | -
pyrimidine phosphatase | 5-Amino-6-(5'-phosphoribitylamino)uracil + H2O -> 4-(1-D-Ribitylamino)-5-aminouracil + Phosphate | cytoplasm | 3.1.3.-, 3.1.3.104 | - | -
GTP diphosphokinase | ATP + GTP -> AMP + Guanosine 3'-diphosphate 5'-triphosphate + H+ | cytoplasm | 2.7.6.5 | relA | -
guanosine 3'-diphosphate 5'-triphosphate 3'-diphosphatase | Guanosine 3'-diphosphate 5'-triphosphate + H2O -> GTP + Diphosphate | cytoplasm | 3.1.7.2 | spoT | -
guanosine-5'-triphosphate,3'-diphosphate diphosphatase | Guanosine 3'-diphosphate 5'-triphosphate + H2O -> H+ + Phosphate + Guanosine 3',5'-bis(diphosphate) | cytoplasm | 3.6.1.11, 3.6.1.40 | gpp | -
hydroxyethylthiazole kinase | 4-Methyl-5-(2-hydroxyethyl)-thiazole + ATP -> 4-Methyl-5-(2-phosphoethyl)-thiazole + ADP + H+ | cytoplasm | 2.7.1.50 | thiM | -
hydroxymethylpyrimidine kinase (ATP) | 4-Amino-5-hydroxymethyl-2-methylpyrimidine + ATP -> 4-Amino-2-methyl-5-phosphomethylpyrimidine + ADP + H+ | cytoplasm | 2.7.1.49 | thiD or pdxK | -
isochorismate synthase | chorismate <-> Isochorismate | cytoplasm | 5.4.4.2 | menF | -
isochorismatase | H2O + Isochorismate -> 2,3-Dihydro-2,3-dihydroxybenzoate + Pyruvate | cytoplasm | 3.3.2.1 | entB | -
Lipoate-ATP adenylate transferase | ATP + Lipoate -> lipoyl-AMP + Diphosphate | cytoplasm | 2.7.7.63, 6.3.1.20 | lplA | -
Lipoyl-adenylate protein ligase | lipoyl-AMP -> AMP + lipoate (protein bound) | cytoplasm | - | lplA | -
Lipoyl(octanoyl) transferase | H+ + Octanoyl-ACP (n-C8:0ACP) -> acyl carrier protein + octanoate (protein bound) | cytoplasm | - | lipB | -
Malonyl-CoA methyltransferase | S-Adenosyl-L-methionine + Malonyl-CoA -> S-Adenosyl-L-homocysteine + malonyl-CoA methyl ester | cytoplasm | - | bioC | -
3-Oxo-glutaryl-[ACP] methyl ester synthase | H+ + Malonyl-[acyl-carrier protein] + malonyl-CoA methyl ester -> CO2 + CoA + 3-Oxo-glutaryl-[acyl-carrier protein] methyl ester | cytoplasm | - | fabH | -
3-Oxo-glutaryl-[ACP] methyl ester reductase | H+ + NADPH + 3-Oxo-glutaryl-[acyl-carrier protein] methyl ester -> 3-Hydroxyglutaryl-[acyl-carrier protein] methyl ester + NADP+ | cytoplasm | - | fabG | -
3-Oxo-glutaryl-[ACP] methyl ester dehydratase | 3-Hydroxyglutaryl-[acyl-carrier protein] methyl ester -> Enoylglutaryl-[acyl-carrier protein] methyl ester + H2O | cytoplasm | 4.2.1.59 | fabZ | -
Enoylglutaryl-[ACP] methyl ester reductase | Enoylglutaryl-[acyl-carrier protein] methyl ester + H+ + NADPH -> Glutaryl-[acyl-carrier protein] methyl ester + NADP+ | cytoplasm | 1.3.1.10 | fabI | -
3-Oxo-pimeloyl-[ACP] methyl ester synthase | Glutaryl-[acyl-carrier protein] methyl ester + H+ + Malonyl-[acyl-carrier protein] -> acyl carrier protein + CO2 + 3-Oxo-pimeloyl-[acyl-carrier protein] methyl ester | cytoplasm | - | fabB | -
3-Oxo-pimeloyl-[ACP] methyl ester reductase | H+ + NADPH + 3-Oxo-pimeloyl-[acyl-carrier protein] methyl ester -> 3-Hydroxypimeloyl-[acyl-carrier protein] methyl ester + NADP+ | cytoplasm | - | fabG | -
3-Oxo-pimeloyl-[ACP] methyl ester dehydratase | 3-Hydroxypimeloyl-[acyl-carrier protein] methyl ester -> Enoylpimeloyl-[acyl-carrier protein] methyl ester + H2O | cytoplasm | 4.2.1.59 | fabZ | -
Enoylpimeloyl-[ACP] methyl ester reductase | Enoylpimeloyl-[acyl-carrier protein] methyl ester + H+ + NADPH -> NADP+ + Pimeloyl-[acyl-carrier protein] methyl ester | cytoplasm | 1.3.1.10 | fabI | -
Pimeloyl-[ACP] methyl ester esterase | H2O + Pimeloyl-[acyl-carrier protein] methyl ester -> Methanol + Pimeloyl-[acyl-carrier protein] | cytoplasm | 3.1.1.85 | bioH | -
3-methyl-2-oxobutanoate hydroxymethyltransferase | 3-Methyl-2-oxobutanoate + H2O + 5,10-Methylenetetrahydrofolate -> 2-Dehydropantoate + 5,6,7,8-Tetrahydrofolate | cytoplasm | 2.1.2.11 | panB | -
2-dehydropantoate 2-reductase | 2-Dehydropantoate + H+ + NADPH -> NADP+ + (R)-Pantoate | cytoplasm | 1.1.1.169 | panE or ilvC | -
NAD diphosphatase | H2O + NAD+ -> AMP + 2 H+ + NMN | cytoplasm | 3.6.1.22, 3.6.1.9 | nudC or ligA | -
nicotinamide-nucleotide adenylyltransferase | ATP + H+ + NMN -> NAD+ + Diphosphate | cytoplasm | 2.7.7.1, 2.7.7.18 | nadR or nadD | -
nicotinamide-nucleotide amidase | H2O + NMN -> Ammonium + Nicotinate D-ribonucleotide | cytoplasm | 3.5.1.42 | - | -
NMN nucleosidase | H2O + NMN -> H+ + Nicotinamide + alpha-D-Ribose 5-phosphate | cytoplasm | 3.2.2.14 | - | -
nicotinamidase | H2O + Nicotinamide -> Nicotinate + Ammonium | cytoplasm | 3.5.1.19 | pncA | -
NAD kinase | ATP + NAD+ -> ADP + H+ + NADP+ | cytoplasm | 2.7.1.23 | nadK | -
NAD nucleosidase | H2O + NAD+ -> ADPribose + H+ + Nicotinamide | cytoplasm | 3.2.2.5, 3.2.2.6, 3.5.1.- | - | -
NADP phosphatase | H2O + NADP+ -> NAD+ + Phosphate | cytoplasm | 3.1.3.-, 3.1.3.1, 3.1.3.2 | - | -
NAD synthase (nh3) | ATP + Deamino-NAD+ + Ammonium -> AMP + H+ + NAD+ + Diphosphate | cytoplasm | 6.3.1.5, 6.3.5.1 | nadE | -
Octanoate non-lipoylated apo domain ligase | ATP + H+ + octanoate (n-C8:0) -> AMP + octanoate (protein bound) + Diphosphate | cytoplasm | - | lplA | -
thiamine kinase | ATP + Thiamin -> ADP + H+ + Thiamin monophosphate | cytoplasm | 2.7.1.89 | thiK | -
tyrosine lyase | S-Adenosyl-L-methionine + NADPH + L-Tyrosine -> p-Cresol + 5'-Deoxyadenosine + dehydroglycine + H+ + L-Methionine + NADP+ | cytoplasm | 4.1.99.19 | thiG | -

Subsystem: Cofactor and Prosthetic Group Biosynthesis